# De Novo Triacylglycerol Biosynthesis TG(18:4(6Z,9Z,12Z,15Z)/20:3(8Z,11Z,14Z)/20:4(5Z,8Z,11Z,14Z)) (SMP0067344, PW068354)

Organism: Mus musculus
Category: Metabolic

## Description
A triglyceride (TG, triacylglycerol, TAG, or triacylglyceride) is an ester derived from glycerol and three fatty acids. Triglycerides are the main constituents of body fat in humans and other animals, as well as vegetable fat. They are also present in the blood to enable the bidirectional transference of adipose fat and blood glucose from the liver, and are a major component of human skin oils (Wikipedia). De novo biosynthesis of triglycerides is also known as the phosphatidic acid pathway, and it is mainly associated with the liver and adipose tissue. All membrane-localized enzymes are coloured dark green in the image. First, dihydroxyacetone phosphate (or glycerone phosphate) from glycolysis is used by the cytosolic enzyme glycerol-3-phosphate dehydrogenase [NAD(+)] to synthesize sn-glycerol 3-phosphate. Second, the mitochondrial outer membrane enzyme glycerol-3-phosphate acyltransferase esterifies an acyl-group to the sn-1 position of sn-glycerol 3-phosphate to form 1-acyl-sn-glycerol 3-phosphate (lysophosphatidic acid or LPA). The next three steps are localized to the endoplasmic reticulum membrane. The enzyme 1-acyl-sn-glycerol-3-phosphate acyltransferase converts LPA into phosphatidic acid (1,2-diacyl-sn-glycerol 3-phosphate) by esterifying an acyl-group to the sn-2 position of the glycerol backbone. Next, magnesium-dependent phosphatidate phosphatase catalyzes the conversion of phosphatidic acid into diacylglycerol. Last, the enzyme diacylglycerol O-acyltransferase synthesizes triacylglycerol from diacylglycerol and a fatty acyl-CoA.

## Reactions
1. NADH + Dihydroxyacetone phosphate + Hydrogen Ion => NAD + Glycerol 3-phosphate; catalysed by Glycerol-3-phosphate dehydrogenase [NAD(+)], cytoplasmic (Gpd1)
2. Glycerol 3-phosphate + Stearidonoyl-CoA => Coenzyme A + LPA(18:4(6Z,9Z,12Z,15Z)/0:0); catalysed by Glycerol-3-phosphate acyltransferase 1, mitochondrial (Gpam)
3. Transport: LPA(18:4(6Z,9Z,12Z,15Z)/0:0) [Mitochondrial Outer Membrane] => LPA(18:4(6Z,9Z,12Z,15Z)/0:0) [Endoplasmic Reticulum Membrane]
4. Dihomo-gamma-Linolenoyl-CoA + LPA(18:4(6Z,9Z,12Z,15Z)/0:0) => Coenzyme A + PA(18:4(6Z,9Z,12Z,15Z)/20:3(8Z,11Z,14Z)); catalysed by 1-acyl-sn-glycerol-3-phosphate acyltransferase beta (Agpat2)
5. Water + PA(18:4(6Z,9Z,12Z,15Z)/20:3(8Z,11Z,14Z)) => DG(18:4(6Z,9Z,12Z,15Z)/20:3(8Z,11Z,14Z)/0:0) + Phosphate; catalysed by Phosphatidate phosphatase LPIN1 (Lpin1)
6. DG(18:4(6Z,9Z,12Z,15Z)/20:3(8Z,11Z,14Z)/0:0) + Arachidonyl-CoA => Coenzyme A + TG(18:4(6Z,9Z,12Z,15Z)/20:3(8Z,11Z,14Z)/20:4(5Z,8Z,11Z,14Z)); catalysed by Diacylglycerol O-acyltransferase 1 (Dgat1)

## Linked pathways
Glycolysis via Dihydroxyacetone phosphate

## Proteins
Diacylglycerol O-acyltransferase 1 (Dgat1, Q9Z2A7); Glycerol-3-phosphate acyltransferase 1, mitochondrial (Gpam, Q61586); Phosphatidate phosphatase LPIN1 (Lpin1, Q91ZP3); 1-acyl-sn-glycerol-3-phosphate acyltransferase beta (Agpat2, Q8K3K7); Glycerol-3-phosphate dehydrogenase [NAD(+)], cytoplasmic (Gpd1, P13707)

## Metabolites
Arachidonyl-CoA; Coenzyme A; DG(18:4(6Z,9Z,12Z,15Z)/20:3(8Z,11Z,14Z)/0:0); Dihomo-gamma-Linolenoyl-CoA; Dihydroxyacetone phosphate; Glycerol 3-phosphate; Hydrogen Ion; LPA(18:4(6Z,9Z,12Z,15Z)/0:0); NAD; NADH; PA(18:4(6Z,9Z,12Z,15Z)/20:3(8Z,11Z,14Z)); Phosphate; Stearidonoyl-CoA; TG(18:4(6Z,9Z,12Z,15Z)/20:3(8Z,11Z,14Z)/20:4(5Z,8Z,11Z,14Z)); Water